Starch and sucrose metabolism in Latilactobacillus curvatus
Subsystem of Latilactobacillus_curvatus_ELA204093_testmultiplegenomes (TheMEMOLab/SalmonMicrobialGenomeAtlas_SMGA), a genome-scale metabolic model of Latilactobacillus curvatus. It holds 5 reactions and 9 genes.
The model file names no subsystems; reactions are grouped by the subsystem or pathway that their identifiers have in BiGG, VMH, KEGG or MetaCyc, so a group may be only a fragment of its pathway.

reaction | equation | compartment | EC | gene rule | PMID
cellobiose glucohydrolase | H2O + Cellobiose → 2 D-Glucose | cytosol | 3.2.1.21, 3.2.1.74 | Latilactobacillus_curvatus_ELA204093__testmultiplegenomes.RAST.CDS.24 or Latilactobacillus_curvatus_ELA204093__testmultiplegenomes.RAST.CDS.916 or Latilactobacillus_curvatus_ELA204093__testmultiplegenomes.RAST.CDS.1525 or Latilactobacillus_curvatus_ELA204093__testmultiplegenomes.RAST.CDS.915 | -
alpha alpha Trehalose 6 phosphate phosphoglucohydrolase | H2O + Alpha,alpha'-Trehalose 6-phosphate ⇌ D-Glucose + D-Glucose 6-phosphate | cytosol | 3.2.1.122, 3.2.1.93 | Latilactobacillus_curvatus_ELA204093__testmultiplegenomes.RAST.CDS.1556 or Latilactobacillus_curvatus_ELA204093__testmultiplegenomes.RAST.CDS.1557 | -
Maltose phosphate 1 beta D glucosyltransferase | Phosphate + Maltose ⇌ D-Glucose + Beta D Glucose 1 phosphate | cytosol | 2.4.1.8 | Latilactobacillus_curvatus_ELA204093__testmultiplegenomes.RAST.CDS.508 | -
alpha alpha Trehalose orthophosphate beta D glucosyltransferase | Phosphate + Trehalose ⇌ D-Glucose + Beta D Glucose 1 phosphate | cytosol | 2.4.1.64 | Latilactobacillus_curvatus_ELA204093__testmultiplegenomes.RAST.CDS.508 | -
beta D Glucose 1 phosphate 1 6 phosphomutase | Beta D Glucose 1 phosphate ⇌ Beta D glucose 6 phosphate | cytosol | 5.4.2.6 | Latilactobacillus_curvatus_ELA204093__testmultiplegenomes.RAST.CDS.509 or Latilactobacillus_curvatus_ELA204093__testmultiplegenomes.RAST.CDS.2011 | -